AGORA2 Escherichia coli 2848050: Nitrogen metabolism
Organism: Escherichia coli 2848050
7 reactions and 6 genes.

reaction | equation | compartment | EC | gene rule | PMID
CBMTHL: carbamate hydro-lyase | Cyanate + H2O -> Carbamate | cytosol | 4.2.1.104 | WP_000616241.1 or EC2848050_RS01590 | -
CBMTHL2: carbamate hydro-lyase | Carbamate + 2 H+ <-> CO2 + Ammonium | cytosol | 4.2.1.104 | EC2848050_RS01590 or WP_000616241.1 | -
CYNTCNL: Cyanate C-N-lyase | Cyanate + H+ + Bicarbonate <-> Carbamate + CO2 | cytosol | - | EC2848050_RS01590 or WP_000616241.1 | -
HAMNOR: NADH:hydroxylamine oxidoreductase | H2O + NAD+ + Ammonium <-> 2 H+ + Hydroxylamine + NADH | cytosol | - | EC2848050_RS04770 or WP_000458817.1 | -
NODOx: nitric oxide dioxygenase | NADH + 2 Nitric oxide + 2 O2 -> H+ + NAD+ + 2 Nitrate | cytosol | 1.14.12.17 | 1116127.3.2821_88.peg | -
NODOy: nitric oxide dioxygenase | NADPH + 2 Nitric oxide + 2 O2 -> H+ + NADP+ + 2 Nitrate | cytosol | 1.14.12.17 | 1116127.3.2821_88.peg | -
UGLYCH: Ureidoglycolate hydrolase | H2O + 2 H+ + (-)-Ureidoglycolate -> CO2 + glyoxylate + 2 Ammonium | cytosol | 3.5.3.19 | EC2848050_RS02900 | -